Streptomycin biosynthesis in Amylolactobacillus amylophilus DSM 20533 = JCM 1125
Subsystem of Lactobacillus amylophilus DSM 20533 = JCM 1125 (Tjmoutinho/Lactobacillus), a genome-scale metabolic model of Amylolactobacillus amylophilus DSM 20533 = JCM 1125. It holds 7 reactions and 7 genes.
The model file names no subsystems; reactions are grouped by the subsystem or pathway that their identifiers have in BiGG, VMH, KEGG or MetaCyc, so a group may be only a fragment of its pathway.

- Glucose-1-phosphate + TTP <-> PPi + dTDPglucose in the cytosol. dTTP:alpha-D-glucose-1-phosphate thymidylyltransferase (EC 2.7.7.24), encoded by 1423721_._4_._peg_._455.
- dTDPglucose -> H2O + dTDP-4-oxo-6-deoxy-D-glucose in the cytosol. dTDPglucose 4,6-hydro-lyase (EC 4.2.1.46), encoded by 1423721_._4_._peg_._457.
- dTDP-4-oxo-6-deoxy-D-glucose <-> dTDP-4-oxo-L-rhamnose in the cytosol. dTDP-4-dehydro-6-deoxy-D-glucose 3,5-epimerase (EC 5.1.3.13), encoded by 1423721_._4_._peg_._456.
- NADP + dTDP-rhamnose <-> NADPH + H+ + dTDP-4-oxo-L-rhamnose in the cytosol. dTDP-6-deoxy-L-mannose:NADP+ 4-oxidoreductase (EC 1.1.1.133), encoded by 1423721_._4_._peg_._458 or 1423721_._4_._peg_._458.
- H2O + Inositol 3-phosphate -> Phosphate + L-Inositol in the cytosol. 1D-myo-Inositol 3-phosphate phosphohydrolase (EC 3.1.3.25), encoded by 1423721_._4_._peg_._553.
- ATP + Streptomycin <-> ADP + Streptomycin 6-phosphate in the cytosol. ATP:streptomycin 6-phosphotransferase (EC 2.7.1.72), encoded by 1423721_._4_._peg_._23.
- ATP + D-Glucose <-> ADP + H+ + D-glucose-6-phosphate in the cytosol. ATP:D-glucose 6-phosphotransferase (EC 2.7.1.1, 2.7.1.2), encoded by 1423721_._4_._peg_._835.